Glyoxylate Metabolism in an organism or community that the file does not name
Subsystem of SRR9222181.asm1 (Gibbons-Lab/2021_microbiome_course_data), a genome-scale metabolic model of an organism or community that the file does not name. It holds 4 reactions and 2 genes.
The model file names no subsystems; reactions are grouped by the subsystem or pathway that their identifiers have in BiGG, VMH, KEGG or MetaCyc, so a group may be only a fragment of its pathway.

1. Glyoxalate carboligase, EC 4.1.1.47
   2 Glyoxylate + H+ → 2-Hydroxy-3-oxopropanoate + CO2  (cytosol)

2. Glycerate kinase, EC 2.7.1.31
   ATP + (R)-Glycerate → 3-Phospho-D-glycerate + ADP + H+  (cytosol)
   Genes: k141_493_72

3. Glycolate dehydrogenase (NAD), EC 1.1.1.26, 1.1.1.29, 1.1.1.79
   Glyoxylate + H+ + Nicotinamide adenine dinucleotide - reduced → Glycolate + Nicotinamide adenine dinucleotide  (cytosol)
   Genes: k141_643_93

4. Glycolate dehydrogenase (NADP), EC 1.1.1.79
   Glyoxylate + H+ + Nicotinamide adenine dinucleotide phosphate - reduced → Glycolate + Nicotinamide adenine dinucleotide phosphate  (cytosol)
   Genes: k141_493_72